Organism: Mus musculus
Category: Metabolic

Reactions:
1. NADH + Dihydroxyacetone phosphate + Hydrogen Ion => NAD + Glycerol 3-phosphate; catalysed by Glycerol-3-phosphate dehydrogenase [NAD(+)], cytoplasmic (Gpd1)
2. Octanoyl-CoA + Glycerol 3-phosphate => Coenzyme A + LPA(8:0/0:0); catalysed by Glycerol-3-phosphate acyltransferase 1, mitochondrial (Gpam)
3. Transport: LPA(8:0/0:0) [Mitochondrial Outer Membrane] => LPA(8:0/0:0) [Endoplasmic Reticulum Membrane]
4. LPA(8:0/0:0) + Anteisoheneicosanoyl-CoA => Coenzyme A + PA(8:0/a-21:0); catalysed by 1-acyl-sn-glycerol-3-phosphate acyltransferase beta (Agpat2)
5. Water + PA(8:0/a-21:0) => DG(8:0/a-21:0/0:0) + Phosphate; catalysed by Phosphatidate phosphatase LPIN1 (Lpin1)
6. DG(8:0/a-21:0/0:0) + Anteisopentacosanoyl-CoA => Coenzyme A + TG(8:0/a-21:0/a-25:0); catalysed by Diacylglycerol O-acyltransferase 1 (Dgat1)

Linked pathways:
Glycolysis via Dihydroxyacetone phosphate

Proteins:
Diacylglycerol O-acyltransferase 1 (Dgat1, Q9Z2A7); Glycerol-3-phosphate acyltransferase 1, mitochondrial (Gpam, Q61586); Phosphatidate phosphatase LPIN1 (Lpin1, Q91ZP3); 1-acyl-sn-glycerol-3-phosphate acyltransferase beta (Agpat2, Q8K3K7); Glycerol-3-phosphate dehydrogenase [NAD(+)], cytoplasmic (Gpd1, P13707)

Metabolites:
Anteisoheneicosanoyl-CoA; Anteisopentacosanoyl-CoA; Coenzyme A; DG(8:0/a-21:0/0:0); Dihydroxyacetone phosphate; Glycerol 3-phosphate; Hydrogen Ion; LPA(8:0/0:0); NAD; NADH; Octanoyl-CoA; PA(8:0/a-21:0); Phosphate; TG(8:0/a-21:0/a-25:0); Water

Summary:
A triglyceride (TG, triacylglycerol, TAG, or triacylglyceride) is an ester derived from glycerol and three fatty acids. Triglycerides are the main constituents of body fat in humans and other animals, as well as vegetable fat. They are also present in the blood to enable the bidirectional transference of adipose fat and blood glucose from the liver, and are a major component of human skin oils (Wikipedia). De novo biosynthesis of triglycerides is also known as the phosphatidic acid pathway, and it is mainly associated with the liver and adipose tissue. All membrane-localized enzymes are coloured dark green in the image. First, dihydroxyacetone phosphate (or glycerone phosphate) from glycolysis is used by the cytosolic enzyme glycerol-3-phosphate dehydrogenase [NAD(+)] to synthesize sn-glycerol 3-phosphate. Second, the mitochondrial outer membrane enzyme glycerol-3-phosphate acyltransferase esterifies an acyl-group to the sn-1 position of sn-glycerol 3-phosphate to form 1-acyl-sn-glycerol 3-phosphate (lysophosphatidic acid or LPA). The next three steps are localized to the endoplasmic reticulum membrane. The enzyme 1-acyl-sn-glycerol-3-phosphate acyltransferase converts LPA into phosphatidic acid (1,2-diacyl-sn-glycerol 3-phosphate) by esterifying an acyl-group to the sn-2 position of the glycerol backbone. Next, magnesium-dependent phosphatidate phosphatase catalyzes the conversion of phosphatidic acid into diacylglycerol. Last, the enzyme diacylglycerol O-acyltransferase synthesizes triacylglycerol from diacylglycerol and a fatty acyl-CoA.

Pathway: De Novo Triacylglycerol Biosynthesis TG(8:0/a-21:0/a-25:0) (SMP0102951, PW103991)